One subsystem of Path2Models BMID000000140227, a genome-scale metabolic model of Burkholderia mallei (strain NCTC 10247): 18 reactions and 29 genes.
The model assigns no subsystems; reactions are grouped by the KEGG pathway of their KEGG reaction, so a group may be only a fragment of its pathway. Arrows are two-way because the pipeline did not curate directions.

1. Acetyl-CoA:acetyl-CoA C-acetyltransferase, EC 2.3.1.16, 2.3.1.9
   CoA + acetoacetyl-CoA(4-) <=> 2 acetyl-CoA(4-)  (intracellular)
   Genes: BMA10247_1076 or BMA10247_1081 or BMA10247_1199 or BMA10247_2277 or BMA10247_2729

2. 1-Deoxy-D-xylulose-5-phosphate pyruvate-lyase (carboxylating), EC 2.2.1.7
   H(+) + pyruvate + D-glyceraldehyde 3-phosphate <=> CO(2) + 1-deoxy-D-xylulose 5-phosphate(2-)  (intracellular)
   Genes: BMA10247_A0364 or MetaCyc_GH97_3899_MONOMER

3. 1-Deoxy-D-xylulose-5-phosphate isomeroreductase, EC 1.1.1.267
   H(+) + NADPH + 1-deoxy-D-xylulose 5-phosphate(2-) <=> 2-C-methyl-D-erythritol 4-phosphate(2-) + NADP(+)  (intracellular)
   Genes: BMA10247_1322 or MetaCyc_GH97_1319_MONOMER

4. CTP: 2-C-Methyl-D-erythritol 4-phosphate cytidylyltransferase, EC 2.7.7.60
   H(+) + diphosphate(3-) + 4-CDP-2-C-methyl-D-erythritol(2-) <=> H(+) + 2-C-methyl-D-erythritol 4-phosphate(2-) + CTP(3-)  (intracellular)
   Genes: BMA10247_1259 or MetaCyc_GH97_1256_MONOMER

5. dimethyallyl diphosphate:NADP+ oxidoreductase, EC 1.17.1.2
   Dimethylallyl diphosphate + H2O + NADP(+) <=> H(+) + NADPH + 1-hydroxy-2-methyl-2-(E)-butenyl 4-diphosphate  (intracellular)
   Genes: BMA10247_2097 or BMA10247_A2242 or MetaCyc_GH97_2088_MONOMER or MetaCyc_GH97_5756_MONOMER

6. (E)-4-hydroxy-3-methylbut-2-en-1-yl-diphosphate:oxidized ferredoxin oxidoreductase (hydrating), EC 1.17.7.1
   H(+) + 2-C-methyl-D-erythritol 2,4-cyclic diphosphate(2-) + 2 reduced ferredoxin <=> 2 oxidized ferredoxin + H2O + 1-hydroxy-2-methyl-2-(E)-butenyl 4-diphosphate  (intracellular)
   Genes: BMA10247_1107 or MetaCyc_GH97_1104_MONOMER

7. R08210, EC 1.17.1.2
   Dimethylallyl diphosphate + H2O + NAD(+) <=> H(+) + NADH(2-) + 1-hydroxy-2-methyl-2-(E)-butenyl 4-diphosphate  (intracellular)
   Genes: BMA10247_2097 or BMA10247_A2242

8. isopentenyl-diphosphate:NAD(P)+ oxidoreductase, EC 1.17.1.2
   H2O + NADP(+) + Isopentenyl diphosphate <=> H(+) + NADPH + 1-hydroxy-2-methyl-2-(E)-butenyl 4-diphosphate  (intracellular)
   Genes: BMA10247_2097 or BMA10247_A2242 or MetaCyc_GH97_2088_MONOMER or MetaCyc_GH97_5756_MONOMER

9. isopentenyl-diphosphate:NAD+ oxidoreductase, EC 1.17.1.2
   H2O + NAD(+) + Isopentenyl diphosphate <=> H(+) + NADH(2-) + 1-hydroxy-2-methyl-2-(E)-butenyl 4-diphosphate  (intracellular)
   Genes: BMA10247_2097 or BMA10247_A2242

10. 2-trans,6-trans-farnesol:NADP+ 1-oxidoreductase, EC 1.1.1.216
   H(+) + (2E,6E)-farnesal + NADPH <=> (2E,6E)-farnesol + NADP(+)  (intracellular)

11. ATP:4-(Cytidine 5'-diphospho)-2-C-methyl-D-erythritol 2-phosphotransferase, EC 2.7.1.148
   H(+) + 4-CDP-2-C-methyl-D-erythritol 2-phosphate + ADP <=> 4-CDP-2-C-methyl-D-erythritol(2-) + ATP  (intracellular)
   Genes: BMA10247_2932 or MetaCyc_GH97_2922_MONOMER

12. 2-Phospho-4-(cytidine 5'-diphospho)-2-C-methyl-D-erythritol CMP-lyase (cyclizing), EC 4.6.1.12
   4-CDP-2-C-methyl-D-erythritol 2-phosphate <=> 2-C-methyl-D-erythritol 2,4-cyclic diphosphate(2-) + CMP  (intracellular)
   Genes: BMA10247_1258 or MetaCyc_GH97_1255_MONOMER

13. CAAX protease, EC 3.4.22.-, 3.4.24.84
   H2O + S-Farnesyl protein <=> a peptide + Protein C-terminal S-farnesyl-L-cysteine  (intracellular)
   Genes: BMA10247_0238

14. Isopentenyl-diphosphate delta3-delta2-isomerase, EC 5.3.3.2
   Dimethylallyl diphosphate <=> Isopentenyl diphosphate  (intracellular)

15. GPPSYN-RXN, EC 2.5.1.1, 2.5.1.10, 2.5.1.29
   Dimethylallyl diphosphate + Isopentenyl diphosphate <=> Geranyl diphosphate + diphosphate(3-)  (intracellular)
   Genes: BMA10247_A0363

16. Geranyl-diphosphate:isopentenyl-diphosphate geranyltrans-transferase, EC 2.5.1.1, 2.5.1.10, 2.5.1.29
   Geranyl diphosphate + Isopentenyl diphosphate <=> diphosphate(3-) + Farnesyl diphosphate  (intracellular)
   Genes: BMA10247_A0363 or MetaCyc_GH97_3898_MONOMER

17. (2E,6E)-farnesyl-diphosphate:isopentenyl-diphosphate cistransferase (adding 8 isopentenyl units), EC 2.5.1.31
   Farnesyl diphosphate + 8 Isopentenyl diphosphate <=> 8 diphosphate(3-) + Undecaprenyl diphosphate  (intracellular)
   Genes: BMA10247_1324 or MetaCyc_GH97_4150_MONOMER or MetaCyc_GH97_1321_MONOMER

18. (2E,6E)-farnesyl-diphosphate:isopentenyl-diphosphate farnesyltranstransferase (adding 5 isopentenyl units), EC 2.5.1.90
   Farnesyl diphosphate + 5 Isopentenyl diphosphate <=> 5 diphosphate(3-) + all-trans-Octaprenyl diphosphate  (intracellular)
   Genes: BMA10247_3257 or MetaCyc_GH97_3243_MONOMER

Subsystem: Terpenoid backbone biosynthesis